BC (cumbof/muODE): Bifidobacterium shunt
Organism: an organism or community that the file does not name
72 reactions and 17 genes.

reaction | equation | compartment | EC | gene rule | PMID
rxn00216_c0: ATP:D-glucose 6-phosphotransferase | ATP + D-Glucose => H+ + ADP + D-glucose-6-phosphate | cytosol | 2.7.1.1, 2.7.1.2 | CP022412_2_220 | -
rxn00558_c0: D-glucose-6-phosphate aldose-ketose-isomerase | D-glucose-6-phosphate <=> D-fructose-6-phosphate | cytosol | 5.3.1.9 | CP022412_2_1379 or CP022412_2_3619 or CP022412_2_736 | -
rxn00785_c0: D-Fructose 6-phosphate:D-glyceraldehyde-3-phosphate glycolaldehyde transferase | D-fructose-6-phosphate + Glyceraldehyde3-phosphate <=> D-Xylulose5-phosphate + D-Erythrose4-phosphate | cytosol | 2.2.1.1 | CP022412_2_2023 | -
rxn01116_c0: D-Ribulose-5-phosphate 3-epimerase | D-Ribulose5-phosphate <=> D-Xylulose5-phosphate | cytosol | 5.1.3.1 | CP022412_2_1265 | -
rxn01200_c0: Sedoheptulose-7-phosphate:D-glyceraldehyde-3-phosphate glycolaldehyde transferase | Glyceraldehyde3-phosphate + Sedoheptulose7-phosphate <=> ribose-5-phosphate + D-Xylulose5-phosphate | cytosol | 2.2.1.1 | CP022412_2_2023 | -
rxn00777_c0: D-ribose-5-phosphate aldose-ketose-isomerase | ribose-5-phosphate <=> D-Ribulose5-phosphate | cytosol | 5.3.1.6 | - | -
rxn15114_c0: D-ribose-5-phosphate aldose-ketose-isomerase | alpha-D-Ribose 5-phosphate <=> D-Ribulose5-phosphate | cytosol | 5.3.1.6 | - | -
rxn04443_c0: sedoheptulose-7-phosphate:D-glyceraldehyde-3-phosphate glycolaldehydetransferase | ribose-5-phosphate + Aminofructose 6-phosphate <=> Sedoheptulose7-phosphate + Iminoerythrose 4-phosphate | cytosol | 2.2.1.1 | CP022412_2_2023 | -
rxn01333_c0: sedoheptulose-7-phosphate:D-glyceraldehyde-3-phosphate glyceronetransferase | Glyceraldehyde3-phosphate + Sedoheptulose7-phosphate <=> D-fructose-6-phosphate + D-Erythrose4-phosphate | cytosol | 2.2.1.2 | CP022412_2_3221 | -
rxn02380_c0: beta-D-Glucose 6-phosphate ketol-isomerase | beta-D-Glucose 6-phosphate <=> D-fructose-6-phosphate | cytosol | 5.3.1.9 | CP022412_2_1379 or CP022412_2_3619 or CP022412_2_736 | -
rxn15271_c0: beta-D-Fructose 6-phosphate:D-glyceraldehyde-3-phosphate glycolaldehyde transferase | Glyceraldehyde3-phosphate + 6-O-phosphonato-beta-D-fructofuranose <=> D-Xylulose5-phosphate + D-Erythrose4-phosphate | cytosol | 2.2.1.1 | CP022412_2_2023 | -
rxn04676_c0: D-xylulose-5-phosphate:thiamin diphosphate glycolaldehydetransferase | TPP + D-Xylulose5-phosphate <=> Glyceraldehyde3-phosphate + 2-(1,2-Dihydroxyethyl)-TPP | cytosol | 2.2.1.1 | CP022412_2_2023 | -
rxn00781_c0: D-Glyceraldehyde-3-phosphate:NAD+ oxidoreductase(phosphorylating) | Phosphate + NAD + Glyceraldehyde3-phosphate <=> H+ + NADH + 1,3-Bisphospho-D-glycerate | cytosol | 1.2.1.12 | CP022412_2_1499 | -
rxn01100_c0: ATP:3-phospho-D-glycerate 1-phosphotransferase | ATP + 3-Phosphoglycerate <=> ADP + 1,3-Bisphospho-D-glycerate | cytosol | 2.7.2.3 | CP022412_2_3263 | -
rxn15228_c0: Sedoheptulose-7-phosphate:D-glyceraldehyde-3-phosphate glycolaldehyde transferase | Glyceraldehyde3-phosphate + Sedoheptulose7-phosphate <=> D-Xylulose5-phosphate + alpha-D-Ribose 5-phosphate | cytosol | 2.2.1.1 | CP022412_2_2023 | -
rxn15630_c0: sedoheptulose-7-phosphate:D-glyceraldehyde-3-phosphate glycolaldehydetransferase | Aminofructose 6-phosphate + alpha-D-Ribose 5-phosphate <=> Sedoheptulose7-phosphate + Iminoerythrose 4-phosphate | cytosol | 2.2.1.1 | CP022412_2_2023 | -
rxn04678_c0: D-Sedoheptulose-7-phosphate:thiamin diphosphate glycolaldehydetransferase | TPP + Sedoheptulose7-phosphate <=> ribose-5-phosphate + 2-(1,2-Dihydroxyethyl)-TPP | cytosol | 2.2.1.1 | CP022412_2_2023 | -
rxn15640_c0: D-Sedoheptulose-7-phosphate:thiamin diphosphate glycolaldehydetransferase | TPP + Sedoheptulose7-phosphate <=> 2-(1,2-Dihydroxyethyl)-TPP + alpha-D-Ribose 5-phosphate | cytosol | 2.2.1.1 | CP022412_2_2023 | -
rxn01977_c0: alpha-D-Glucose 6-phosphate ketol-isomerase | D-glucose-6-phosphate <=> beta-D-Glucose 6-phosphate | cytosol | 5.3.1.9 | CP022412_2_1379 or CP022412_2_3619 or CP022412_2_736 | -
rxn00225_c0: ATP:acetate phosphotransferase | ATP + Acetate <=> ADP + Acetylphosphate | cytosol | 2.7.2.1 | CP022412_2_1054 or CP022412_2_2479 | -
rxn00459_c0: 2-phospho-D-glycerate hydro-lyase (phosphoenolpyruvate-forming) | 2-Phospho-D-glycerate <=> H2O + Phosphoenolpyruvate | cytosol | 4.2.1.11 | CP022412_2_1761 | -
rxn00148_c0: ATP:pyruvate 2-O-phosphotransferase | H+ + ADP + Phosphoenolpyruvate => Pyruvate + ATP | cytosol | 2.7.1.40 | CP022412_2_503 | -
rxn00499_c0: (S)-Lactate:NAD+ oxidoreductase | NAD + L-Lactate <=> Pyruvate + H+ + NADH | cytosol | 1.1.1.27 | CP022412_2_1667 | -
rxn00304_c0: GTP:pyruvate 2-O-phosphotransferase | H+ + Phosphoenolpyruvate + GDP => Pyruvate + GTP | cytosol | 2.7.1.40 | CP022412_2_503 | -
rxn00411_c0: CTP:pyruvate 2-O-phosphotransferase | H+ + Phosphoenolpyruvate + CDP => Pyruvate + CTP | cytosol | 2.7.1.40 | CP022412_2_503 | -
rxn00460_c0: UTP:pyruvate 2-O-phosphotransferase | H+ + UDP + Phosphoenolpyruvate => Pyruvate + UTP | cytosol | 2.7.1.40 | CP022412_2_503 | -
rxn00517_c0: ITP:pyruvate 2-O-phosphotransferase | H+ + Phosphoenolpyruvate + IDP => Pyruvate + ITP | cytosol | 2.7.1.40 | CP022412_2_503 | -
rxn00518_c0: ITP:D-glucose 6-phosphotransferase | D-Glucose + ITP => H+ + D-glucose-6-phosphate + IDP | cytosol | 2.7.1.1, 2.7.1.2 | CP022412_2_220 | -
rxn00635_c0: ITP:D-fructose 6-phosphotransferase | D-Fructose + ITP => H+ + IDP + D-fructose-6-phosphate | cytosol | 2.7.1.1, 2.7.1.2 | CP022412_2_220 | -
rxn00976_c0: ITP:D-mannose 6-phosphotransferase | ITP + D-Mannose => H+ + IDP + D-mannose-6-phosphate | cytosol | 2.7.1.1, 2.7.1.2 | CP022412_2_220 | -
rxn01442_c0: ITP:D-glucosamine 6-phosphotransferase | ITP + GLUM => H+ + IDP + D-Glucosamine phosphate | cytosol | 2.7.1.1, 2.7.1.2 | CP022412_2_220 | -
rxn02043_c0: ITP:D-hexose 6-phosphotransferase | ITP + D-Hexose => IDP + D-Hexose 6-phosphate | cytosol | 2.7.1.1, 2.7.1.2 | CP022412_2_220 | -
rxn02059_c0: ITP:D-hexose 6-phosphotransferase | ITP + Sorbitol => H+ + IDP + Sorbitol 6-phosphate | cytosol | 2.7.1.1, 2.7.1.2 | CP022412_2_220 | -
rxn15058_c0: ITP:D-glucose 6-phosphotransferase | ITP + ALPHA-D-GLUCOSE => H+ + IDP + 6-O-phosphonato-alpha-D-glucopyranose | cytosol | 2.7.1.1, 2.7.1.2 | CP022412_2_220 | -
rxn15364_c0: alpha-D-Glucose 6-phosphate ketol-isomerase | 6-O-phosphonato-alpha-D-glucopyranose <=> 6-O-phosphonato-beta-D-fructofuranose | cytosol | 5.3.1.9 | CP022412_2_1379 or CP022412_2_3619 or CP022412_2_736 | -
rxn15059_c0: ITP:D-glucose 6-phosphotransferase | beta-D-Glucose + ITP => H+ + IDP + beta-D-Glucose 6-phosphate | cytosol | 2.7.1.1, 2.7.1.2 | CP022412_2_220 | -
rxn15084_c0: ITP:D-fructose 6-phosphotransferase | D-Fructose + ITP => H+ + IDP + 6-O-phosphonato-beta-D-fructofuranose | cytosol | 2.7.1.1, 2.7.1.2 | CP022412_2_220 | -
rxn15175_c0: ITP:D-mannose 6-phosphotransferase | ITP + ALPHA-D-MANNOSE => H+ + IDP + D-mannose-6-phosphate | cytosol | 2.7.1.1, 2.7.1.2 | CP022412_2_220 | -
rxn15176_c0: ITP:D-mannose 6-phosphotransferase | ITP + beta-D-Mannose => H+ + IDP + D-mannose-6-phosphate | cytosol | 2.7.1.1, 2.7.1.2 | CP022412_2_220 | -
rxn15287_c0: ITP:D-glucosamine 6-phosphotransferase | ITP + beta-D-Glucosamine => H+ + IDP + D-Glucosamine phosphate | cytosol | 2.7.1.1, 2.7.1.2 | CP022412_2_220 | -
rxn00840_c0: dATP:pyruvate 2-O-phosphotransferase | H+ + Phosphoenolpyruvate + dADP => Pyruvate + dATP | cytosol | 2.7.1.40 | CP022412_2_503 | -
rxn00841_c0: dATP:D-glucose 6-phosphotransferase | D-Glucose + dATP => H+ + D-glucose-6-phosphate + dADP | cytosol | 2.7.1.1, 2.7.1.2 | CP022412_2_220 | -
rxn00842_c0: dATP:D-fructose 6-phosphotransferase | D-Fructose + dATP => H+ + D-fructose-6-phosphate + dADP | cytosol | 2.7.1.1, 2.7.1.2 | CP022412_2_220 | -
rxn00978_c0: dATP:D-mannose 6-phosphotransferase | dATP + D-Mannose => H+ + dADP + D-mannose-6-phosphate | cytosol | 2.7.1.1, 2.7.1.2 | CP022412_2_220 | -
rxn01443_c0: dATP:D-glucosamine 6-phosphotransferase | dATP + GLUM => H+ + D-Glucosamine phosphate + dADP | cytosol | 2.7.1.1, 2.7.1.2 | CP022412_2_220 | -
rxn02044_c0: dATP:D-hexose 6-phosphotransferase | dATP + D-Hexose => dADP + D-Hexose 6-phosphate | cytosol | 2.7.1.1, 2.7.1.2 | CP022412_2_220 | -
rxn02060_c0: dATP:D-hexose 6-phosphotransferase | dATP + Sorbitol => H+ + dADP + Sorbitol 6-phosphate | cytosol | 2.7.1.1, 2.7.1.2 | CP022412_2_220 | -
rxn15148_c0: dATP:D-glucose 6-phosphotransferase | dATP + ALPHA-D-GLUCOSE => H+ + dADP + 6-O-phosphonato-alpha-D-glucopyranose | cytosol | 2.7.1.1, 2.7.1.2 | CP022412_2_220 | -
rxn15149_c0: dATP:D-glucose 6-phosphotransferase | beta-D-Glucose + dATP => H+ + dADP + beta-D-Glucose 6-phosphate | cytosol | 2.7.1.1, 2.7.1.2 | CP022412_2_220 | -
rxn15150_c0: dATP:D-fructose 6-phosphotransferase | D-Fructose + dATP => H+ + dADP + 6-O-phosphonato-beta-D-fructofuranose | cytosol | 2.7.1.1, 2.7.1.2 | CP022412_2_220 | -
rxn15180_c0: dATP:D-mannose 6-phosphotransferase | dATP + ALPHA-D-MANNOSE => H+ + dADP + D-mannose-6-phosphate | cytosol | 2.7.1.1, 2.7.1.2 | CP022412_2_220 | -
rxn15181_c0: dATP:D-mannose 6-phosphotransferase | dATP + beta-D-Mannose => H+ + dADP + D-mannose-6-phosphate | cytosol | 2.7.1.1, 2.7.1.2 | CP022412_2_220 | -
rxn15288_c0: dATP:D-glucosamine 6-phosphotransferase | dATP + beta-D-Glucosamine => H+ + D-Glucosamine phosphate + dADP | cytosol | 2.7.1.1, 2.7.1.2 | CP022412_2_220 | -
rxn01354_c0: dGTP:pyruvate 2-O-phosphotransferase | H+ + Phosphoenolpyruvate + dGDP => Pyruvate + dGTP | cytosol | 2.7.1.40 | CP022412_2_503 | -
rxn01667_c0: NTP:pyruvate O2-phosphotransferase | H+ + Phosphoenolpyruvate + NDP => Pyruvate + NTP | cytosol | 2.7.1.40 | CP022412_2_503 | -
rxn00547_c0: ATP:D-fructose 6-phosphotransferase | ATP + D-Fructose => H+ + ADP + D-fructose-6-phosphate | cytosol | 2.7.1.1, 2.7.1.2 | CP022412_2_220 | -
rxn00975_c0: ATP:D-mannose 6-phosphotransferase | ATP + D-Mannose => H+ + ADP + D-mannose-6-phosphate | cytosol | 2.7.1.1, 2.7.1.2 | CP022412_2_220 | -
rxn00985_c0: ATP:propanoate phosphotransferase | ATP + Propionate <=> ADP + Propionyl phosphate | cytosol | 2.7.2.15, 2.7.2.1 | CP022412_2_1054 or CP022412_2_2479 | -
rxn01106_c0: 2-Phospho-D-glycerate 2,3-phosphomutase | 2-Phospho-D-glycerate <=> 3-Phosphoglycerate | cytosol | 5.4.2.12 | CP022412_2_1278 or CP022412_2_3223 or CP022412_2_926 | -
rxn01169_c0: ATP:beta-D-glucose 6-phosphotransferase | beta-D-Glucose + ATP => H+ + ADP + beta-D-Glucose 6-phosphate | cytosol | 2.7.1.1, 2.7.1.2 | CP022412_2_220 | -
rxn01439_c0: ATP:D-glucosamine 6-phosphotransferase | ATP + GLUM => H+ + ADP + D-Glucosamine phosphate | cytosol | 2.7.1.1, 2.7.1.2 | CP022412_2_220 | -
rxn02042_c0: ATP:D-hexose 6-phosphotransferase | ATP + D-Hexose => ADP + D-Hexose 6-phosphate | cytosol | 2.7.1.1, 2.7.1.2 | CP022412_2_220 | -
rxn02057_c0: ATP:D-hexose 6-phosphotransferase | ATP + Sorbitol => H+ + ADP + Sorbitol 6-phosphate | cytosol | 2.7.1.1, 2.7.1.2 | CP022412_2_220 | -
rxn02228_c0: 3-Mercaptolactate:NAD+ oxidoreductase | NAD + 3-Mercaptolactate <=> H+ + NADH + Mercaptopyruvate | cytosol | 1.1.1.27 | CP022412_2_1667 | -
rxn02936_c0: 3-Phospho-D-erythronate hydro-lyase | 3-Phospho-D-erythronate <=> H2O + Phosphoenol-4-deoxy-3-tetrulosonate | cytosol | 4.2.1.11 | CP022412_2_1761 | -
rxn15081_c0: ATP:D-fructose 6-phosphotransferase | ATP + D-Fructose => H+ + ADP + 6-O-phosphonato-beta-D-fructofuranose | cytosol | 2.7.1.1, 2.7.1.2 | CP022412_2_220 | -
rxn15173_c0: ATP:D-mannose 6-phosphotransferase | ATP + ALPHA-D-MANNOSE => H+ + ADP + D-mannose-6-phosphate | cytosol | 2.7.1.1, 2.7.1.2 | CP022412_2_220 | -
rxn15174_c0: ATP:D-mannose 6-phosphotransferase | ATP + beta-D-Mannose => H+ + ADP + D-mannose-6-phosphate | cytosol | 2.7.1.1, 2.7.1.2 | CP022412_2_220 | -
rxn15249_c0: ATP:alpha-D-glucose 6-phosphotransferase | ATP + ALPHA-D-GLUCOSE => H+ + ADP + 6-O-phosphonato-alpha-D-glucopyranose | cytosol | 2.7.1.1, 2.7.1.2 | CP022412_2_220 | -
rxn15284_c0: ATP:D-glucosamine 6-phosphotransferase | ATP + beta-D-Glucosamine => H+ + ADP + D-Glucosamine phosphate | cytosol | 2.7.1.1, 2.7.1.2 | CP022412_2_220 | -
rxn15435_c0: ATP:D-fructose 6-phosphotransferase | ATP + FRUCTOSE => H+ + ADP + 6-O-phosphonato-beta-D-fructofuranose | cytosol | 2.7.1.1, 2.7.1.2 | CP022412_2_220 | -
rxn33862_c0: Ribulose Phosphate 3 Epimerase | L-ribulose-5-phosphate <=> L-Xylulose 5-phosphate | cytosol | 5.1.3.1 | CP022412_2_1265 | -

Genes: CP022412_2_503, CP022412_2_220, CP022412_2_1054, CP022412_2_2479, CP022412_2_1761, CP022412_2_1667, CP022412_2_1379, CP022412_2_3619, CP022412_2_736, CP022412_2_1499, CP022412_2_2023, CP022412_2_3263, CP022412_2_1278, CP022412_2_3223, CP022412_2_926, CP022412_2_1265, CP022412_2_3221